One subsystem of Helicobacter pylori 26695 SEED model (ModelSEED/ProjectNotebooks), a genome-scale metabolic model of Helicobacter pylori 26695: 8 reactions and 5 genes.
The model file names no subsystems; reactions are grouped by the subsystem or pathway that their identifiers have in BiGG, VMH, KEGG or MetaCyc, so a group may be only a fragment of its pathway.

- Sedoheptulose7-phosphate => D-Glycero-D-manno-heptose7-phosphate in the cytosol. sedoheptulose 7-phosphate isomerase (EC 5.-.-.-), encoded by peg.848.
- ATP + D-Glycero-D-manno-heptose7-phosphate => ADP + D-Glycero-D-manno-heptose1-7-bisphosphate in the cytosol. D-glycero-D-manno-heptose 7-phosphate kinase (EC 2.7.-.-), encoded by peg.849.
- H2O + D-Glycero-D-manno-heptose1-7-bisphosphate => Phosphate + H+ + D-Glycero-D-manno-heptose1-phosphate in the cytosol. D-glycero-D-manno-heptose 1,7-bisphosphate phosphatase (EC 3.1.-.-), encoded by unknown gene.
- ATP + D-Glycero-D-manno-heptose1-phosphate => PPi + ADP-D-glycero-D-manno-heptose in the cytosol. D-glycero-D-manno-hepose 1-phosphate adenyltransferase (EC 2.7.-.-), encoded by peg.849.
- ADP-D-glycero-D-manno-heptose => ADP-L-glycero-D-manno-heptose in the cytosol. ADP-D-glycero-D-manno-heptose 6-epimerase (EC 5.1.3.20), encoded by peg.850.
- H2O + Phosphoenolpyruvate + D-Arabinose5-phosphate => Phosphate + H+ + 3-Deoxy-D-manno-octulosonate8-phosphate in the cytosol. 2-Dehydro-3-deoxy-D-octonate-8-phosphate (EC 2.5.1.55), encoded by peg.3.
- H2O + 3-Deoxy-D-manno-octulosonate8-phosphate => Phosphate + H+ + KDO in the cytosol. 3-Deoxy-D-manno-octulosonate-8-phosphate 8-phosphohydrolase (EC 3.1.3.45), encoded by unknown gene.
- CTP + KDO => PPi + CMP-KDO in the cytosol. CTP:3-deoxy-D-manno-octulosonate cytidylyltransferase (EC 2.7.7.38), encoded by peg.226.

Genes: peg.848, peg.3, peg.850, peg.226, peg.849

Subsystem: Lipopolysaccharide biosynthesis